Pathway: Carbon metabolism - Mycetohabitans endofungorum B60
KEGG pathway menf01200
Organism: Mycetohabitans endofungorum B60
Derived from the reference map by orthology, which does not show that the pathway is active here.
Only part of this genome's gene assignments is listed here.
Class: Pathway map

## Glycine cleavage system (module M00621, partly present)
Step 1: Glycine + Lipoylprotein => [Protein]-S8-aminomethyldihydrolipoyllysine + CO2. Reaction R03425.
Step 2: [Protein]-S8-aminomethyldihydrolipoyllysine + Tetrahydrofolate <=> Dihydrolipoylprotein + 5,10-Methylenetetrahydrofolate + Ammonia (R04125, EC 2.1.2.10). Catalysed by glycine cleavage system T protein (aminomethyltransferase): gcvT (IHE33_00605).
Step 3: Dihydrolipoylprotein => Lipoylprotein. Dihydrolipoylprotein + NAD+ <=> Lipoylprotein + NADH + H+ (R03815, EC 1.8.1.4). Catalysed by dihydrolipoyl dehydrogenase: lpdA (IHE33_05975), lpdA (IHE33_07930).
Step 4: From the substrate of step 2: Glycine + Tetrahydrofolate => Ammonia + 5,10-Methylenetetrahydrofolate. Glycine + Tetrahydrofolate + NAD+ <=> 5,10-Methylenetetrahydrofolate + Ammonia + CO2 + NADH + H+ (R01221, EC 1.4.1.27). Catalysed by dihydrolipoyl dehydrogenase: lpdA; glycine cleavage system T protein (aminomethyltransferase): gcvT.

## Pentose phosphate pathway, oxidative phase, glucose-6P => ribulose-5P (module M00006, partly present)
Step 1: beta-D-Glucose 6-phosphate => D-Glucono-1,5-lactone 6-phosphate. Reaction R02736 or R10907.
Step 2: D-Glucono-1,5-lactone 6-phosphate => 6-Phospho-D-gluconate. Reaction R02035.
Step 3: 6-Phospho-D-gluconate => D-Ribulose 5-phosphate. 6-Phospho-D-gluconate + NADP+ <=> D-Ribulose 5-phosphate + CO2 + NADPH + H+ (R01528, EC 1.1.1.44). Catalysed by 6-phosphogluconate dehydrogenase: gndA (IHE33_14005). Alternatively: 6-Phospho-D-gluconate + NAD+ <=> D-Ribulose 5-phosphate + CO2 + NADH + H+ (R10221, EC 1.1.1.343). Catalysed by 6-phosphogluconate dehydrogenase: gndA.

## Further reactions
Acetyl-CoA => Malonyl-CoA. ATP + Acetyl-CoA + HCO3- <=> ADP + Orthophosphate + Malonyl-CoA (R00742, EC 6.4.1.2). Catalysed by acetyl-CoA carboxylase, biotin carboxylase subunit: accC (IHE33_02480).
Fumarate <=> (S)-Malate. (S)-Malate <=> Fumarate + H2O (R01082, EC 4.2.1.2). Catalysed by fumarate hydratase, class II: fumC (IHE33_04065).
Phosphoenolpyruvate => Oxaloacetate. Orthophosphate + Oxaloacetate <=> H2O + Phosphoenolpyruvate + CO2 (R00345, EC 4.1.1.31). Catalysed by phosphoenolpyruvate carboxylase: ppc (IHE33_03495).
Succinate <=> Succinyl-CoA. ATP + Succinate + CoA <=> ADP + Orthophosphate + Succinyl-CoA (R00405, EC 6.2.1.5). Catalysed by succinyl-CoA synthetase alpha subunit: sucD (IHE33_10040); succinyl-CoA synthetase beta subunit: sucC (IHE33_10045).
3-Phospho-D-glycerate <=> 2-Phospho-D-glycerate. 2-Phospho-D-glycerate <=> 3-Phospho-D-glycerate (R01518, EC 5.4.2.11). Catalysed by 2,3-bisphosphoglycerate-dependent phosphoglycerate mutase: gpmA (IHE33_10965).
Phosphoenolpyruvate => Pyruvate. ATP + Pyruvate <=> ADP + Phosphoenolpyruvate (R00200, EC 2.7.1.40). Catalysed by pyruvate kinase: pyk (IHE33_09965).
Acetate => Acetyl-CoA. ATP + Acetate + CoA <=> AMP + Diphosphate + Acetyl-CoA (R00235, EC 6.2.1.1). Catalysed by acetyl-CoA synthetase: acs (IHE33_07455).
O-Phospho-L-serine => L-Serine. O-Phospho-L-serine + H2O <=> L-Serine + Orthophosphate (R00582, EC 3.1.3.3). Catalysed by phosphoserine phosphatase: serB (IHE33_05655).
L-Serine => O-Acetyl-L-serine. L-Serine + Acetyl-CoA <=> O-Acetyl-L-serine + CoA (R00586, EC 2.3.1.30). Catalysed by serine O-acetyltransferase: cysE (IHE33_07650).
Isocitrate => Glyoxylate. Isocitrate <=> Succinate + Glyoxylate (R00479, EC 4.1.3.1). Catalysed by isocitrate/methylisocitrate lyase: aceA (IHE33_13700).
Pyruvate => Acetyl-CoA. Pyruvate + CoA + NAD+ <=> Acetyl-CoA + CO2 + NADH + H+ (R00209, EC 1.2.1.104). Catalysed by pyruvate dehydrogenase E1 component: aceE (IHE33_07940); dihydrolipoyl dehydrogenase: lpdA.
2-Oxoglutarate => Succinyl-CoA. 2-Oxoglutarate + CoA + NAD+ <=> Succinyl-CoA + CO2 + NADH + H+ (R08549, EC 1.2.1.105). Catalysed by dihydrolipoyl dehydrogenase: lpdA.

## Other genes on the map
prpB (IHE33_12585): methylisocitrate lyase [K03417; EC 4.1.3.30]

## Modules complete in this genome
Citrate cycle, second carbon oxidation, 2-oxoglutarate => oxaloacetate (M00011)
